tunicamycin biosynthesis in an organism or community that the file does not name
Subsystem of VYCS01-draft (chinnyy/Gapseq_sponge_MAGs), a genome-scale metabolic model of an organism or community that the file does not name. It holds 15 reactions and 1 gene.

reaction | equation | compartment | EC | gene rule | PMID
NAD+ phosphohydrolase | H2O + NAD -> 2 H+ + AMP + Nicotinamide ribonucleotide | cytosol | 3.6.1.23, 3.6.1.9, 3.6.1.19 | contig_1_320951_320379 | -
FAD nucleotidohydrolase | H2O + FAD -> 2 H+ + AMP + FMN | cytosol | 3.6.1.23, 3.6.1.9, 3.6.1.19 | contig_1_320951_320379 | -
UDP-glucose glucophosphohydrolase | H2O + UDP-glucose -> 2 H+ + UMP + Glucose-1-phosphate | cytosol | 3.6.1.23, 3.6.1.9, 3.6.1.19 | contig_1_320951_320379 | -
GTP diphosphohydrolase (diphosphate-forming) | H2O + GTP -> 2 H+ + PPi + GMP | cytosol | 3.6.1.23, 3.6.1.9, 3.6.1.19 | contig_1_320951_320379 | -
3'-phosphoadenylyl-sulfate sulfohydrolase | H2O + 3-phosphoadenylylsulfate -> 2 H+ + Adenosine 3-5-bisphosphate + Sulfate | cytosol | 3.6.1.23, 3.6.1.9, 3.6.1.19 | contig_1_320951_320379 | -
Uridine triphosphate pyrophosphohydrolase | H2O + UTP -> 2 H+ + UMP + PPi | cytosol | 3.6.1.23, 3.6.1.9, 3.6.1.19 | contig_1_320951_320379 | -
Inosine 5'-triphosphate pyrophosphohydrolase | H2O + ITP -> 2 H+ + PPi + IMP | cytosol | 3.6.1.23, 3.6.1.9, 3.6.1.19 | contig_1_320951_320379 | -
2'-Deoxyguanosine 5'-triphosphate diphosphohydrolase | H2O + dGTP -> 2 H+ + PPi + dGMP | cytosol | 3.6.1.23, 3.6.1.9, 3.6.1.19 | contig_1_320951_320379 | -
dUTP nucleotidohydrolase | H2O + dUTP -> 2 H+ + PPi + dUMP | cytosol | 3.6.1.23, 3.6.1.9, 3.6.1.19 | contig_1_320951_320379 | -
XTP pyrophosphohydrolase | H2O + XTP -> 2 H+ + PPi + XMP | cytosol | 3.6.1.23, 3.6.1.9, 3.6.1.19 | contig_1_320951_320379 | -
Deamino-NAD+ nucleotidohydrolase | H2O + Deamido-NAD -> 2 H+ + AMP + Nicotinate ribonucleotide | cytosol | 3.6.1.23, 3.6.1.9, 3.6.1.19 | contig_1_320951_320379 | -
Dephospho-CoA nucleotidohydrolase | H2O + Dephospho-CoA -> 2 H+ + AMP + Phosphopantetheine | cytosol | 3.6.1.23, 3.6.1.9, 3.6.1.19 | contig_1_320951_320379 | -
2'-Deoxyinosine-5'-triphosphate pyrophosphohydrolase | H2O + dITP -> 2 H+ + PPi + dIMP | cytosol | 3.6.1.23, 3.6.1.9, 3.6.1.19 | contig_1_320951_320379 | -
Dinucleotide nucleotidohydrolase | H2O + Dinucleotide -> 2 Mononucleotide | cytosol | 3.6.1.23, 3.6.1.9, 3.6.1.19 | contig_1_320951_320379 | -
inosine triphosphate pyrophosphatase | H2O + 6-Thioinosine-5'-triphosphate -> H+ + PPi + 6-Thioinosine 5'-monophosphate | cytosol | 3.6.1.23, 3.6.1.9, 3.6.1.19 | contig_1_320951_320379 | -